Vitamin B12 metabolism in Escherichia coli KTE2
Subsystem of AGORA2 Escherichia coli KTE2, a genome-scale metabolic model of Escherichia coli KTE2, version 2.01. It holds 22 reactions and 18 genes.

reaction | equation | compartment | EC | gene rule | PMID
adenosylcobinamide amidohydrolase | adenosyl-cobyric acid + 1-Aminopropan-2-ol <=> Adenosyl cobinamide + H2O | cytosol | 3.5.1.90 | WP_001307158.1 | -
Adenosyl cobinamide kinase | Adenosyl cobinamide + ATP => Adenosyl cobinamide phosphate + ADP + H+ | cytosol | 2.7.1.156 | WCA_RS06575 or (WCA_RS17415 or WP_000951845.1) | -
Adenosyl cobinamide phosphate guanyltransferase | Adenosyl cobinamide phosphate + GTP + H+ => Adenosine-GDP-cobinamide + Diphosphate | cytosol | 2.7.1.156 | 1169324.3.2999_35.peg | -
Adenosylcobalamin 5-phosphate synthase | Adenosine-GDP-cobinamide + N1-(alpha-D-ribosyl)-5,6-dimethylbenzimidazole => Adenosylcobalamin + GMP + H+ | cytosol | 3.1.3.73 | 1169324.3.2998_37.peg | -
cob(I)alamin adenosyltransferase | ATP + Cob(I)alamin + H+ <=> Adenosylcobalamin + triphosphate(5-) | cytosol | 2.5.1.17 | - | -
Cobinamide adenyltransferase | ATP + Cobinamide + H+ <=> Adenosyl cobinamide + triphosphate(5-) | cytosol | 2.5.1.17 | WCA_RS10185 or WCA_RS12955 | -
Adenosyl cobinamide kinase (GTP) | Adenosyl cobinamide + GTP => Adenosyl cobinamide phosphate + GDP + H+ | cytosol | 2.7.1.156 | WCA_RS06575 or (WP_000951845.1 or WCA_RS17415) | -
adenosylcobinamide-phosphate synthase | adenosyl-cobyric acid + 1-Aminopropan-2-ol + ATP => Adenosyl cobinamide + ADP + H+ + phosphate | cytosol | 6.3.1.10 | 1169324.3.2105.peg | -
adenosylcobinamide-phosphate synthase | adenosyl-cobyric acid + D-1-Aminopropan-2-ol O-phosphate + ATP => Adenosyl cobinamide phosphate + ADP + H+ + phosphate | cytosol | 6.3.1.10 | 1169324.3.2105.peg | -
NADH cobIIalamin oxidoreductase | 2 Cob(I)alamin + H+ + NAD+ <=> 2 Cob(II)alamin + NADH | cytosol | 1.16.1.4 | WCA_RS06480 | -
precorrin-4 C11-methyltransferase | S-Adenosyl-L-methionine + cobalt-precorrin 4 => S-Adenosyl-L-homocysteine + cobalt-precorrin 5 + H+ | cytosol | 2.1.1.133 | - | -
S adenosyl L methionine precorrin 1 C methyltransferase | S-Adenosyl-L-methionine + Precorrin 1 <=> S-Adenosyl-L-homocysteine + dihydrosirohydrochlorin | cytosol | - | WCA_RS23380 | -
S adenosyl L methionine uroporphyrinogen III C methyltransferase | S-Adenosyl-L-methionine + Uroporphyrinogen III <=> S-Adenosyl-L-homocysteine + H+ + Precorrin 1 | cytosol | - | WCA_RS23380 | -
sirohydrochlorin dehydrogenase (NAD) | dihydrosirohydrochlorin + NAD+ => H+ + NADH + sirohydrochlorin | cytosol | 1.3.1.76, 2.1.1.107 | 1169324.3.4485_1_2.peg or 1169324.3.4485_1_2.peg | -
sirohydrochlorin ferrochelatase | Fe2+ + sirohydrochlorin => 3 H+ + Siroheme | cytosol | 2.1.1.107, 1.3.1.76, 4.99.1.4 | WCA_RS23380 | -
precorrin-5 C1-methyltransferase | S-Adenosyl-L-methionine + cobalt-precorrin 5 + H2O => Acetaldehyde + S-Adenosyl-L-homocysteine + cobalt-precorrin 6 + H+ | cytosol | 2.1.1.- | - | -
Oxygen Independent coproporphyrinogen-III oxidase | 2 S-Adenosyl-L-methionine + Coproporphyrinogen III => 2 CO2 + 2 5-Deoxyadenosine + 2 L-methionine + Protoporphyrinogen IX | cytosol | 1.3.99.22 | WCA_RS20645 | -
protoporphyrinogen oxidase (anaerobic) | 3 Fumarate + Protoporphyrinogen IX => Protoporphyrin + 3 Succinate | cytosol | 1.3.3.4 | WCA_RS20720 | -
cob(II)yrinic acid a,c-diamide reductase | 2 Cob(II)yrinate a,c diamide + NADH => 2 Cob(I)yrinate a,c diamide + H+ + NAD+ | cytosol | 1.16.8.1 | - | -
cob(I)yrinic acid a,c-diamide adenosyltransferase | ATP + Cob(I)yrinate a,c diamide + H+ => Adenosyl cobyrinate diamide + triphosphate(5-) | cytosol | 2.5.1.17 | 1169324.3.1664_31.peg or 1169324.3.2250_29.peg or 1169324.3.3017_30.peg | -
L threonine kinase | ATP + L-threonine => ADP + H+ + L-Threonine O-3-phosphate | cytosol | 2.7.1.177 | - | -
alpha-ribazole 5-phosphate phosphatase | N1-(5-Phospho-alpha-D-ribosyl)-5,6-dimethylbenzimidazole + H2O => phosphate + N1-(alpha-D-ribosyl)-5,6-dimethylbenzimidazole | cytosol | 3.1.3.- | WCA_RS13345 | -